Pyruvate metabolism in an organism or community that the file does not name
Subsystem of zeta_proteobacterium_SCGC_AB-604-B04_SEED_model (sandialabs/RetSynth), a genome-scale metabolic model of an organism or community that the file does not name. It holds 3 reactions and 2 genes.
The model file names no subsystems; reactions are grouped by the subsystem or pathway that their identifiers have in BiGG, VMH, KEGG or MetaCyc, so a group may be only a fragment of its pathway.

1. Acetyl phosphate phosphohydrolase, EC 3.6.1.7
   Acetylphosphate + H2O => 2 H+ + Phosphate + Acetate  (cytosol_0)
   Genes: kb|g.29782.CDS.929

2. Lactate ferricytochrome c 2 oxidoreductase, EC 1.1.2.5
   2 Cytochrome c3+ + D-Lactate <=> 2 H+ + Pyruvate + 2 Cytochrome c2+  (cytosol_0)
   Genes: kb|g.29782.CDS.540

3. Lactate NAD oxidoreductase, EC 1.1.1.28
   NAD + D-Lactate <=> H+ + Pyruvate + NADH  (cytosol_0)
   Genes: kb|g.29782.CDS.540